One subsystem of AGORA2 Mycobacterium tuberculosis H37Rv, a genome-scale metabolic model of Mycobacterium tuberculosis H37Rv, version 2.01: 13 reactions and 14 genes.
Reactions are grouped by the subsystem they have in other AGORA2 strains.

reaction | equation | compartment | EC | gene rule | PMID
3-deoxy-D-arabino-heptulosonate 7-phosphate synthetase | D-Erythrose 4-phosphate + H2O + Phosphoenolpyruvate -> 2-Dehydro-3-deoxy-D-arabino-heptonate 7-phosphate + phosphate | cytoplasm | 4.1.2.15 | Mycobacterium_tuberculosis_H37Rv.RAST.CDS.2391 and unknown genes | -
3-dehydroquinate synthase | 2-Dehydro-3-deoxy-D-arabino-heptonate 7-phosphate -> 3-Dehydroquinate + phosphate | cytoplasm | 4.2.3.4 | Mycobacterium_tuberculosis_H37Rv.RAST.CDS.2795 | -
3-dehydroquinate dehydratase, irreversible | 3-Dehydroquinate -> 3-Dehydroshikimate + H2O | cytoplasm | 4.2.1.10 | Mycobacterium_tuberculosis_H37Rv.RAST.CDS.2794 | -
shikimate dehydrogenase | 3-Dehydroshikimate + H+ + NADPH <-> NADP+ + Shikimate | cytoplasm | 1.1.1.25 | Mycobacterium_tuberculosis_H37Rv.RAST.CDS.2810 | -
shikimate kinase | ATP + Shikimate -> ADP + H+ + Shikimate 5-phosphate | cytoplasm | 2.7.1.71 | Mycobacterium_tuberculosis_H37Rv.RAST.CDS.2796 | -
3-phosphoshikimate 1-carboxyvinyltransferase | Phosphoenolpyruvate + Shikimate 5-phosphate <-> 5-O-(1-Carboxyvinyl)-3-phosphoshikimate + phosphate | cytoplasm | 2.5.1.19 | Mycobacterium_tuberculosis_H37Rv.RAST.CDS.3556 | -
chorismate synthase | 5-O-(1-Carboxyvinyl)-3-phosphoshikimate -> chorismate + phosphate | cytoplasm | 4.2.3.5 | Mycobacterium_tuberculosis_H37Rv.RAST.CDS.2797 | -
chorismate mutase | chorismate -> Prephenate | cytoplasm | 5.4.99.5 | Mycobacterium_tuberculosis_H37Rv.RAST.CDS.2064 | -
L-arogenate:2-oxoglutarate aminotransferase | L-Arogenate + Oxaloacetate <-> L-aspartate + Prephenate | cytoplasm | 2.6.1.57 | Mycobacterium_tuberculosis_H37Rv.RAST.CDS.4139 | -
prephenate dehydratase | H+ + Prephenate -> CO2 + H2O + keto-phenylpyruvate | cytoplasm | 4.2.1.51 | Mycobacterium_tuberculosis_H37Rv.RAST.CDS.4206 | -
Phenylalanine Transaminase | 2-Oxoglutarate + L-phenylalanine <-> L-glutamate + keto-phenylpyruvate | cytoplasm | 2.6.1.1, 2.6.1.42, 2.6.1.5, 2.6.1.57, 2.6.1.58, 2.6.1.9 | Mycobacterium_tuberculosis_H37Rv.RAST.CDS.1753 and Mycobacterium_tuberculosis_H37Rv.RAST.CDS.4139 | -
2-oxopent-4-enoate hydratase | H2O + 2-Oxopent-4-enoate -> 4-Hydroxy-2-oxopentanoate | cytoplasm | 4.2.1.80 | Mycobacterium_tuberculosis_H37Rv.RAST.CDS.3888 | -
4-hydroxy-2-oxopentanoate aldolase | 4-Hydroxy-2-oxopentanoate -> Acetaldehyde + Pyruvate | cytoplasm | 4.1.3.39 | Mycobacterium_tuberculosis_H37Rv.RAST.CDS.3886 or Mycobacterium_tuberculosis_H37Rv.RAST.CDS.3814 | -

Genes: Mycobacterium_tuberculosis_H37Rv.RAST.CDS.2064, Mycobacterium_tuberculosis_H37Rv.RAST.CDS.2797, Mycobacterium_tuberculosis_H37Rv.RAST.CDS.2391, Mycobacterium_tuberculosis_H37Rv.RAST.CDS.2795, Mycobacterium_tuberculosis_H37Rv.RAST.CDS.2794, Mycobacterium_tuberculosis_H37Rv.RAST.CDS.3886, Mycobacterium_tuberculosis_H37Rv.RAST.CDS.3814, Mycobacterium_tuberculosis_H37Rv.RAST.CDS.4139, Mycobacterium_tuberculosis_H37Rv.RAST.CDS.3888, Mycobacterium_tuberculosis_H37Rv.RAST.CDS.1753, Mycobacterium_tuberculosis_H37Rv.RAST.CDS.4206, Mycobacterium_tuberculosis_H37Rv.RAST.CDS.3556, Mycobacterium_tuberculosis_H37Rv.RAST.CDS.2810, Mycobacterium_tuberculosis_H37Rv.RAST.CDS.2796

Subsystem: Phenylalanine metabolism